Pathway: Metabolic pathways - Sphingomonas cannabina (part 3 of 7)
KEGG pathway scab01100
Organism: Sphingomonas cannabina (Prokaryotes > Bacteria > Alphaproteobacteria > Sphingomonas)
The steps and any description are KEGG's general ones. This genome's genes are matched to them by orthology.

[Pyruvate oxidation, pyruvate => acetyl-CoA (module M00307, complete in this genome)]
(1) Pyruvate + Thiamin diphosphate => 2-(alpha-Hydroxyethyl)thiamine diphosphate. Pyruvate + Thiamin diphosphate <=> 2-(alpha-Hydroxyethyl)thiamine diphosphate + CO2 (R00014, EC 1.2.4.1, 2.2.1.6). Catalysed by pyruvate dehydrogenase E1 component subunit alpha: pdhA (LZK98_11275); pyruvate dehydrogenase E1 component subunit beta: LZK98_11280; acetolactate synthase I/II/III large subunit: LZK98_06430, LZK98_13310; acetolactate synthase I/III small subunit: ilvN.
(2) 2-(alpha-Hydroxyethyl)thiamine diphosphate + Enzyme N6-(lipoyl)lysine <=> [Dihydrolipoyllysine-residue acetyltransferase] S-acetyldihydrolipoyllysine + Thiamin diphosphate (R03270, EC 1.2.4.1). Catalysed by pyruvate dehydrogenase E1 component subunit alpha: pdhA; pyruvate dehydrogenase E1 component subunit beta: LZK98_11280.
(3) [Dihydrolipoyllysine-residue acetyltransferase] S-acetyldihydrolipoyllysine => Acetyl-CoA + Enzyme N6-(dihydrolipoyl)lysine. Acetyl-CoA + Enzyme N6-(dihydrolipoyl)lysine <=> CoA + [Dihydrolipoyllysine-residue acetyltransferase] S-acetyldihydrolipoyllysine (R02569, EC 2.3.1.12). Catalysed by pyruvate dehydrogenase E2 component (dihydrolipoyllysine-residue acetyltransferase): LZK98_18245.
- Alternative to steps 1-3: Pyruvate <=> Acetyl-CoA. Pyruvate + CoA + NAD+ <=> Acetyl-CoA + CO2 + NADH + H+ (R00209, EC 1.2.1.104). Catalysed by pyruvate dehydrogenase E1 component subunit alpha: pdhA; pyruvate dehydrogenase E1 component subunit beta: LZK98_11280; dihydrolipoyl dehydrogenase: lpdA; pyruvate dehydrogenase E2 component (dihydrolipoyllysine-residue acetyltransferase): LZK98_18245. Alternatively: 2 Reduced ferredoxin + Acetyl-CoA + CO2 + 2 H+ <=> 2 Oxidized ferredoxin + Pyruvate + CoA (R01196, EC 1.2.7.11). Catalysed by 2-oxoglutarate/2-oxoacid ferredoxin oxidoreductase subunit alpha: LZK98_10100; 2-oxoglutarate/2-oxoacid ferredoxin oxidoreductase subunit beta: LZK98_10105.
(4) Enzyme N6-(dihydrolipoyl)lysine <=> Enzyme N6-(lipoyl)lysine. Reaction R07618 (lpdA), as in step 6 of module M00009.

[Phosphatidylethanolamine (PE) biosynthesis, PA => PS => PE (module M00093, complete in this genome)]
(1) Phosphatidate <=> CDP-diacylglycerol. CTP + Phosphatidate <=> Diphosphate + CDP-diacylglycerol (R01799, EC 2.7.7.41). Catalysed by phosphatidate cytidylyltransferase: LZK98_12345.
(2) CDP-diacylglycerol <=> Phosphatidylserine. CDP-diacylglycerol + L-Serine <=> CMP + Phosphatidylserine (R01800, EC 2.7.8.8). Catalysed by CDP-diacylglycerol---serine O-phosphatidyltransferase: LZK98_12380.
(3) Phosphatidylserine <=> Phosphatidylethanolamine. Phosphatidylserine <=> Phosphatidylethanolamine + CO2 (R02055, EC 4.1.1.65). Catalysed by phosphatidylserine decarboxylase: LZK98_12385.

[Arginine biosynthesis, ornithine => arginine (module M00844, complete in this genome)]
(1) Carbamoyl phosphate + L-Ornithine <=> L-Citrulline. Carbamoyl phosphate + L-Ornithine <=> Orthophosphate + L-Citrulline (R01398, EC 2.1.3.3). Catalysed by ornithine carbamoyltransferase: argF (LZK98_04370).
(2) L-Citrulline + L-Aspartate <=> N-(L-Arginino)succinate. ATP + L-Citrulline + L-Aspartate <=> AMP + Diphosphate + N-(L-Arginino)succinate (R01954, EC 6.3.4.5). Catalysed by argininosuccinate synthase: LZK98_20040.
(3) N-(L-Arginino)succinate <=> L-Arginine + Fumarate. N-(L-Arginino)succinate <=> Fumarate + L-Arginine (R01086, EC 4.3.2.1). Catalysed by argininosuccinate lyase: argH (LZK98_00180).

[GDP-Man biosynthesis, Fru-6P => GDP-Man (module M01000, complete in this genome)]
(1) D-Fructose 6-phosphate <=> D-Mannose 6-phosphate. D-Mannose 6-phosphate <=> D-Fructose 6-phosphate (R00772, EC 5.3.1.8). Catalysed by mannose-6-phosphate isomerase: LZK98_06910.
(2) D-Mannose 6-phosphate <=> D-Mannose 1-phosphate (R01818, EC 5.4.2.8). Catalysed by phosphomannomutase: LZK98_04095.
(3) D-Mannose 1-phosphate <=> GDP-mannose. GTP + D-Mannose 1-phosphate <=> Diphosphate + GDP-mannose (R00885, EC 2.7.7.13). Catalysed by mannose-1-phosphate guanylyltransferase: LZK98_03110.

[Cysteine biosynthesis, serine => cysteine (module M00021, complete in this genome)]
(1) L-Serine <=> O-Acetyl-L-serine. L-Serine + Acetyl-CoA <=> O-Acetyl-L-serine + CoA (R00586, EC 2.3.1.30). Catalysed by serine O-acetyltransferase: LZK98_06795, LZK98_08375.
(2) O-Acetyl-L-serine + Hydrogen sulfide <=> L-Cysteine. O-Acetyl-L-serine + Hydrogen sulfide <=> L-Cysteine + Acetate (R00897, EC 2.5.1.47). Catalysed by cysteine synthase: cysK (LZK98_10170), LZK98_15480.

[Glutathione biosynthesis, glutamate => glutathione (module M00118, complete in this genome)]
(1) L-Glutamate <=> gamma-L-Glutamyl-L-cysteine. ATP + L-Glutamate + L-Cysteine <=> ADP + Orthophosphate + gamma-L-Glutamyl-L-cysteine (R00894, EC 6.3.2.2). Catalysed by glutamate---cysteine ligase: LZK98_05830.
(2) gamma-L-Glutamyl-L-cysteine <=> Glutathione. ATP + gamma-L-Glutamyl-L-cysteine + Glycine <=> ADP + Orthophosphate + Glutathione (R00497, EC 6.3.2.3). Catalysed by glutathione synthase: gshB (LZK98_18980).

[CAM (Crassulacean acid metabolism), light (module M00169, complete in this genome)]
(1) (S)-Malate <=> Pyruvate + CO2. (S)-Malate + NADP+ <=> Pyruvate + CO2 + NADPH + H+ (R00216, EC 1.1.1.40). Catalysed by malate dehydrogenase (oxaloacetate-decarboxylating)(NADP+): LZK98_19015.
(2) Pyruvate <=> Phosphoenolpyruvate. ATP + Pyruvate + Orthophosphate <=> AMP + Phosphoenolpyruvate + Diphosphate (R00206, EC 2.7.9.1). Catalysed by pyruvate, orthophosphate dikinase: ppdK (LZK98_16085).

[Proline degradation, proline => glutamate (module M00970, complete in this genome)]
(1) L-Proline <=> (S)-1-Pyrroline-5-carboxylate. L-Proline + Quinone <=> (S)-1-Pyrroline-5-carboxylate + Hydroquinone (R01253, EC 1.5.5.2). Catalysed by RHH-type transcriptional regulator, proline utilization regulon repressor / proline dehydrogenase / delta 1-pyrroline-5-carboxylate dehydrogenase: putA (LZK98_06825).
(2) (S)-1-Pyrroline-5-carboxylate <=> L-Glutamate 5-semialdehyde. L-Glutamate 5-semialdehyde <=> (S)-1-Pyrroline-5-carboxylate + H2O (R03314). Non-enzymatic.
(3) L-Glutamate 5-semialdehyde <=> L-Glutamate. L-Glutamate 5-semialdehyde + NADP+ + H2O <=> L-Glutamate + NADPH + H+ (R13148, EC 1.2.1.88). Catalysed by RHH-type transcriptional regulator, proline utilization regulon repressor / proline dehydrogenase / delta 1-pyrroline-5-carboxylate dehydrogenase: putA.

[UDP-GlcA/GalA biosynthesis, UDP-Glc => UDP-GlcA => UDP-GalA (module M00999, complete in this genome)]
(1) UDP-glucose <=> UDP-glucuronate. UDP-glucose + H2O + 2 NAD+ <=> UDP-glucuronate + 2 NADH + 2 H+ (R00286, EC 1.1.1.22). Catalysed by UDPglucose 6-dehydrogenase: LZK98_04170, LZK98_15465.
(2) UDP-glucuronate <=> UDP-D-galacturonate (R01385, EC 5.1.3.6). Catalysed by UDP-glucuronate 4-epimerase: LZK98_15445.

[UDP-ManNAcA biosynthesis, UDP-GlcNAc => UDP-ManNAcA (module M01014, complete in this genome)]
(1) UDP-N-acetyl-alpha-D-glucosamine <=> UDP-N-acetyl-D-mannosamine (R00420, EC 5.1.3.14). Catalysed by UDP-N-acetylglucosamine 2-epimerase (non-hydrolysing): wecB (LZK98_15280).
(2) UDP-N-acetyl-D-mannosamine <=> UDP-N-acetyl-D-mannosaminouronate. UDP-N-acetyl-D-mannosamine + 2 NAD+ + H2O <=> UDP-N-acetyl-D-mannosaminouronate + 2 NADH + 2 H+ (R03317, EC 1.1.1.336). Catalysed by UDP-N-acetyl-D-mannosaminuronic acid dehydrogenase: wecC (LZK98_15285).

[Reductive citrate cycle (Arnon-Buchanan cycle) (module M00173, partly present)]
(1) Acetyl-CoA <=> Pyruvate. Reaction R01196 (LZK98_10100, LZK98_10105), as in the alternative to steps 1-3 of module M00307.
(2) Pyruvate <=> Phosphoenolpyruvate. ATP + Pyruvate + H2O <=> AMP + Phosphoenolpyruvate + Orthophosphate (R00199, EC 2.7.9.2). Catalysed by pyruvate, water dikinase: ppsA (LZK98_04570). Alternatively: Reaction R00206 (ppdK), as in step 2 of module M00169.
(3) Phosphoenolpyruvate <=> Oxaloacetate. Orthophosphate + Oxaloacetate <=> H2O + Phosphoenolpyruvate + CO2 (R00345, EC 4.1.1.31). Catalysed by phosphoenolpyruvate carboxylase: ppc (LZK98_01185).
(4) Oxaloacetate <=> (S)-Malate. Reaction R00342 (mdh), as in step 10 of module M00009.
(5) (S)-Malate <=> Fumarate. Reaction R01082 (LZK98_19090, fumC), as in step 9 of module M00009.
(6) Fumarate <=> Succinate. Reaction R02164 (sdhA, LZK98_03020, sdhC, sdhD), as in step 8 of module M00009.
(7) Succinate <=> Succinyl-CoA. Reaction R00405 (sucD, sucC), as in step 7 of module M00009.
(8) Succinyl-CoA <=> 2-Oxoglutarate. Reaction R01197 (LZK98_10100, LZK98_10105), as in the alternative to steps 4-5 of module M00009.
(9) 2-Oxoglutarate <=> Isocitrate. Reaction R00267 (LZK98_12390), as in step 3 of module M00009.
(10) Isocitrate <=> cis-Aconitate. Reaction R01900 (acnA), as in step 2 of module M00009.
(11) cis-Aconitate <=> Citrate. Reaction R01325 (acnA), as in step 2 of module M00009.
(12) Citrate <=> (3S)-Citryl-CoA. Reaction R01322. No gene is listed for this step.
(13) (3S)-Citryl-CoA <=> Oxaloacetate + Acetyl-CoA. Reaction R00354. No gene is listed for this step.

[Reductive pentose phosphate cycle (Calvin cycle) (module M00165, partly present)]
(1) CO2 + D-Ribulose 1,5-bisphosphate <=> 3-Phospho-D-glycerate. Reaction R00024. No gene is listed for this step.
(2) 3-Phospho-D-glycerate <=> 3-Phospho-D-glyceroyl phosphate. Reaction R01512 (LZK98_12625), as in step 4 of module M00003.
(3) 3-Phospho-D-glyceroyl phosphate <=> D-Glyceraldehyde 3-phosphate. Reaction R01061 (gap), as in step 5 of module M00003.
(4) D-Glyceraldehyde 3-phosphate <=> Glycerone phosphate. Reaction R01015 (tpiA), as in step 6 of module M00003.
(5) D-Glyceraldehyde 3-phosphate + Glycerone phosphate <=> D-Fructose 1,6-bisphosphate. Reaction R01068 (LZK98_12605), as in step 7 of module M00003.
(6) D-Fructose 1,6-bisphosphate <=> D-Fructose 6-phosphate. Reaction R00762 (glpX), as in step 8 of module M00003.
(7) D-Fructose 6-phosphate + D-Glyceraldehyde 3-phosphate <=> D-Erythrose 4-phosphate + D-Xylulose 5-phosphate. Reaction R01067 (tkt), as in step 1 of module M00007.
(8) D-Erythrose 4-phosphate + Glycerone phosphate <=> Sedoheptulose 1,7-bisphosphate. Sedoheptulose 1,7-bisphosphate <=> Glycerone phosphate + D-Erythrose 4-phosphate (R01829, EC 4.1.2.13). Catalysed by fructose-bisphosphate aldolase, class I: LZK98_12605.
(9) From the product of step 7: D-Erythrose 4-phosphate + D-Fructose 6-phosphate <=> Sedoheptulose 7-phosphate + D-Glyceraldehyde 3-phosphate. Reaction R08575 (fsa), as in step 2 of module M00007.
(10) From the product of step 8: Sedoheptulose 1,7-bisphosphate <=> Sedoheptulose 7-phosphate. Sedoheptulose 1,7-bisphosphate + H2O <=> Sedoheptulose 7-phosphate + Orthophosphate (R01845, EC 3.1.3.11, 3.1.3.37). Catalysed by fructose-1,6-bisphosphatase II / sedoheptulose-1,7-bisphosphatase: glpX.
(11) Sedoheptulose 7-phosphate + D-Glyceraldehyde 3-phosphate <=> D-Ribose 5-phosphate + D-Xylulose 5-phosphate. Reaction R01641 (tkt), as in step 3 of module M00007.
(12) D-Ribose 5-phosphate <=> D-Ribulose 5-phosphate. Reaction R01056 (rpiB), as in step 5 of module M00007.
(13) From the product of step 11: D-Xylulose 5-phosphate <=> D-Ribulose 5-phosphate. Reaction R01529 (rpe), as in step 4 of module M00007.
(14) D-Ribulose 5-phosphate <=> D-Ribulose 1,5-bisphosphate. Reaction R01523. No gene is listed for this step.

[Pentose phosphate pathway (Pentose phosphate cycle) (module M00004, partly present)]
(1) beta-D-Glucose 6-phosphate <=> D-Glucono-1,5-lactone 6-phosphate. Reaction R02736 (zwf), as in step 1 of module M00008. Alternatively: beta-D-Glucose 6-phosphate + NAD+ <=> D-Glucono-1,5-lactone 6-phosphate + NADH + H+ (R10907, EC 1.1.1.363). Catalysed by glucose-6-phosphate 1-dehydrogenase: zwf.
(2) D-Glucono-1,5-lactone 6-phosphate <=> 6-Phospho-D-gluconate. Reaction R02035 (pgl), as in step 2 of module M00008.
(3) 6-Phospho-D-gluconate <=> D-Ribulose 5-phosphate. Reaction R01528 or R10221. No gene is listed for this step.
(4) D-Ribulose 5-phosphate <=> D-Xylulose 5-phosphate. Reaction R01529 (rpe), as in step 4 of module M00007.
(5) From the product of step 3: D-Ribulose 5-phosphate <=> D-Ribose 5-phosphate. Reaction R01056 (rpiB), as in step 5 of module M00007.
(6) D-Ribose 5-phosphate + D-Xylulose 5-phosphate <=> Sedoheptulose 7-phosphate + D-Glyceraldehyde 3-phosphate. Reaction R01641 (tkt), as in step 3 of module M00007.
(7) Sedoheptulose 7-phosphate + D-Glyceraldehyde 3-phosphate <=> D-Erythrose 4-phosphate + D-Fructose 6-phosphate. Reaction R08575 (fsa), as in step 2 of module M00007.
(8) D-Erythrose 4-phosphate + D-Xylulose 5-phosphate <=> D-Fructose 6-phosphate + D-Glyceraldehyde 3-phosphate. Reaction R01067 (tkt), as in step 1 of module M00007.
(9) D-Fructose 6-phosphate <=> alpha-D-Glucose 6-phosphate. alpha-D-Glucose 6-phosphate <=> D-Fructose 6-phosphate (R13199, EC 5.3.1.9). Catalysed by glucose-6-phosphate isomerase: pgi (LZK98_02015).
(10) alpha-D-Glucose 6-phosphate <=> beta-D-Glucose 6-phosphate (R02739, EC 5.3.1.9). Catalysed by glucose-6-phosphate isomerase: pgi.

[Glycolysis (Embden-Meyerhof pathway), glucose => pyruvate (module M00001, partly present)]
(1) alpha-D-Glucose <=> alpha-D-Glucose 6-phosphate. Reaction R01786 or R02189 or R09085. No gene is listed for this step.
(2) alpha-D-Glucose 6-phosphate <=> D-Fructose 6-phosphate. Reaction R13199 (pgi), as in step 9 of module M00004.
(3) D-Fructose 6-phosphate <=> D-Fructose 1,6-bisphosphate. ATP + D-Fructose 6-phosphate <=> ADP + D-Fructose 1,6-bisphosphate (R00756, EC 2.7.1.11). Catalysed by 6-phosphofructokinase 2: LZK98_04565.
(4) D-Fructose 1,6-bisphosphate <=> Glycerone phosphate + D-Glyceraldehyde 3-phosphate. Reaction R01068 (LZK98_12605), as in step 7 of module M00003.
(5) Glycerone phosphate <=> D-Glyceraldehyde 3-phosphate. Reaction R01015 (tpiA), as in step 6 of module M00003.
(6) D-Glyceraldehyde 3-phosphate <=> 3-Phospho-D-glyceroyl phosphate. Reaction R01061 (gap), as in step 5 of module M00003.
(7) 3-Phospho-D-glyceroyl phosphate <=> 3-Phospho-D-glycerate. Reaction R01512 (LZK98_12625), as in step 4 of module M00003.
(8) 3-Phospho-D-glycerate <=> 2-Phospho-D-glycerate. Reaction R01518 (gpmA), as in step 3 of module M00003.
(9) 2-Phospho-D-glycerate <=> Phosphoenolpyruvate. Reaction R00658 (eno), as in step 2 of module M00003.
(10) Phosphoenolpyruvate <=> Pyruvate. ATP + Pyruvate <=> ADP + Phosphoenolpyruvate (R00200, EC 2.7.1.40). Catalysed by pyruvate kinase: pyk (LZK98_05670).

[Lysine biosynthesis, succinyl-DAP pathway, aspartate => lysine (module M00016, partly present)]
(1) L-Aspartate <=> 4-Phospho-L-aspartate. Reaction R00480 (LZK98_00530), as in step 1 of module M00018.
(2) 4-Phospho-L-aspartate <=> L-Aspartate 4-semialdehyde. Reaction R02291 (LZK98_13660), as in step 2 of module M00018.
(3) L-Aspartate 4-semialdehyde <=> (2S,4S)-4-Hydroxy-2,3,4,5-tetrahydrodipicolinate. L-Aspartate 4-semialdehyde + Pyruvate <=> (2S,4S)-4-Hydroxy-2,3,4,5-tetrahydrodipicolinate + H2O (R10147, EC 4.3.3.7). Catalysed by 4-hydroxy-tetrahydrodipicolinate synthase: LZK98_05900, dapA (LZK98_12055).
(4) (2S,4S)-4-Hydroxy-2,3,4,5-tetrahydrodipicolinate <=> 2,3,4,5-Tetrahydrodipicolinate. 2,3,4,5-Tetrahydrodipicolinate + NAD+ + H2O <=> (2S,4S)-4-Hydroxy-2,3,4,5-tetrahydrodipicolinate + NADH + H+ (R04198, EC 1.17.1.8). Catalysed by 4-hydroxy-tetrahydrodipicolinate reductase: dapB (LZK98_01100). Alternatively: 2,3,4,5-Tetrahydrodipicolinate + NADP+ + H2O <=> (2S,4S)-4-Hydroxy-2,3,4,5-tetrahydrodipicolinate + NADPH + H+ (R04199, EC 1.17.1.8). Catalysed by 4-hydroxy-tetrahydrodipicolinate reductase: dapB.
(5) 2,3,4,5-Tetrahydrodipicolinate <=> N-Succinyl-2-L-amino-6-oxoheptanedioate. Succinyl-CoA + 2,3,4,5-Tetrahydrodipicolinate + H2O <=> CoA + N-Succinyl-2-L-amino-6-oxoheptanedioate (R04365, EC 2.3.1.117). Catalysed by 2,3,4,5-tetrahydropyridine-2,6-dicarboxylate N-succinyltransferase: dapD (LZK98_03170).
(6) N-Succinyl-2-L-amino-6-oxoheptanedioate <=> N-Succinyl-LL-2,6-diaminoheptanedioate. N-Succinyl-LL-2,6-diaminoheptanedioate + 2-Oxoglutarate <=> N-Succinyl-2-L-amino-6-oxoheptanedioate + L-Glutamate (R04475, EC 2.6.1.17). Catalysed by acetylornithine/N-succinyldiaminopimelate aminotransferase: LZK98_04365; N-succinyldiaminopimelate aminotransferase: LZK98_09595.
(7) N-Succinyl-LL-2,6-diaminoheptanedioate <=> LL-2,6-Diaminoheptanedioate. N-Succinyl-LL-2,6-diaminoheptanedioate + H2O <=> Succinate + LL-2,6-Diaminoheptanedioate (R02734, EC 3.5.1.18). Catalysed by succinyl-diaminopimelate desuccinylase: dapE (LZK98_15150).
(8) LL-2,6-Diaminoheptanedioate <=> meso-2,6-Diaminoheptanedioate. Reaction R02735. No gene is listed for this step.
(9) meso-2,6-Diaminoheptanedioate <=> L-Lysine. meso-2,6-Diaminoheptanedioate <=> L-Lysine + CO2 (R00451, EC 4.1.1.20). Catalysed by diaminopimelate decarboxylase: lysA (LZK98_00190), LZK98_10580.

[Methionine biosynthesis, aspartate => homoserine => methionine (module M00017, partly present)]
(1) L-Aspartate <=> 4-Phospho-L-aspartate. Reaction R00480 (LZK98_00530), as in step 1 of module M00018.
(2) 4-Phospho-L-aspartate <=> L-Aspartate 4-semialdehyde. Reaction R02291 (LZK98_13660), as in step 2 of module M00018.
(3) L-Aspartate 4-semialdehyde <=> L-Homoserine. Reaction R01773 (LZK98_00080), as in step 3 of module M00018. Alternatively: Reaction R01775 (LZK98_00080), as in step 3 of module M00018.
(4) L-Homoserine <=> O-Succinyl-L-homoserine. Succinyl-CoA + L-Homoserine <=> CoA + O-Succinyl-L-homoserine (R01777, EC 2.3.1.46). Catalysed by homoserine O-acetyltransferase/O-succinyltransferase: LZK98_00475.
(5) O-Succinyl-L-homoserine <=> L-Cystathionine. Reaction R03260. No gene is listed for this step.
(6) From the product of step 3: L-Homoserine <=> O-Phospho-L-homoserine. Reaction R01771 (thrB), as in step 4 of module M00018.
(7) O-Phospho-L-homoserine <=> L-Cystathionine. Reaction R13363. No gene is listed for this step.
(8) L-Cystathionine <=> L-Homocysteine. L-Cystathionine + H2O <=> L-Homocysteine + Ammonia + Pyruvate (R01286, EC 4.4.1.13). Catalysed by cysteine-S-conjugate beta-lyase: metC (LZK98_20070).
(9) L-Homocysteine <=> L-Methionine. 5-Methyltetrahydrofolate + L-Homocysteine <=> Tetrahydrofolate + L-Methionine (R00946, EC 2.1.1.13). Catalysed by 5-methyltetrahydrofolate--homocysteine methyltransferase: LZK98_06395, metH (LZK98_06400). Alternatively: 5-Methyltetrahydropteroyltri-L-glutamate + L-Homocysteine <=> Tetrahydropteroyltri-L-glutamate + L-Methionine (R04405, EC 2.1.1.14). Catalysed by 5-methyltetrahydropteroyltriglutamate--homocysteine methyltransferase: metE (LZK98_15740).

[Riboflavin biosynthesis, plants and bacteria, GTP => riboflavin/FMN/FAD (module M00125, partly present)]
(1) GTP <=> 2,5-Diamino-6-(5-phospho-D-ribosylamino)pyrimidin-4(3H)-one. GTP + 4 H2O <=> Formate + 2,5-Diamino-6-(5-phospho-D-ribosylamino)pyrimidin-4(3H)-one + 2 Orthophosphate (R00425, EC 3.5.4.25). Catalysed by GTP cyclohydrolase II: ribA (LZK98_01905); 3,4-dihydroxy 2-butanone 4-phosphate synthase / GTP cyclohydrolase II: ribB (LZK98_01425).
(2) 2,5-Diamino-6-(5-phospho-D-ribosylamino)pyrimidin-4(3H)-one <=> 5-Amino-6-(5'-phosphoribosylamino)uracil. 2,5-Diamino-6-(5-phospho-D-ribosylamino)pyrimidin-4(3H)-one + H2O <=> 5-Amino-6-(5'-phosphoribosylamino)uracil + Ammonia (R03459, EC 3.5.4.26). Catalysed by diaminohydroxyphosphoribosylaminopyrimidine deaminase / 5-amino-6-(5-phosphoribosylamino)uracil reductase: ribD (LZK98_01415).
(3) 5-Amino-6-(5'-phosphoribosylamino)uracil <=> 5-Amino-6-(5'-phospho-D-ribitylamino)uracil. 5-Amino-6-(5'-phospho-D-ribitylamino)uracil + NADP+ <=> 5-Amino-6-(5'-phosphoribosylamino)uracil + NADPH + H+ (R03458, EC 1.1.1.193). Catalysed by diaminohydroxyphosphoribosylaminopyrimidine deaminase / 5-amino-6-(5-phosphoribosylamino)uracil reductase: ribD.
(4) 5-Amino-6-(5'-phospho-D-ribitylamino)uracil <=> 5-Amino-6-(1-D-ribitylamino)uracil. Reaction R07280. No gene is listed for this step.
(5) New starting compound: D-Ribulose 5-phosphate <=> L-3,4-Dihydroxybutan-2-one 4-phosphate. D-Ribulose 5-phosphate <=> L-3,4-Dihydroxybutan-2-one 4-phosphate + Formate (R07281, EC 4.1.99.12). Catalysed by 3,4-dihydroxy 2-butanone 4-phosphate synthase / GTP cyclohydrolase II: ribB.
(6) 5-Amino-6-(1-D-ribitylamino)uracil + L-3,4-Dihydroxybutan-2-one 4-phosphate <=> 6,7-Dimethyl-8-(D-ribityl)lumazine. 5-Amino-6-(1-D-ribitylamino)uracil + L-3,4-Dihydroxybutan-2-one 4-phosphate <=> 6,7-Dimethyl-8-(D-ribityl)lumazine + 2 H2O + Orthophosphate (R04457, EC 2.5.1.78). Catalysed by 6,7-dimethyl-8-ribityllumazine synthase: ribH (LZK98_01450).
(7) 6,7-Dimethyl-8-(D-ribityl)lumazine <=> Riboflavin. 2 6,7-Dimethyl-8-(D-ribityl)lumazine <=> Riboflavin + 5-Amino-6-(1-D-ribitylamino)uracil (R00066, EC 2.5.1.9). Catalysed by riboflavin synthase: LZK98_01420.
(8) Riboflavin <=> FMN. ATP + Riboflavin <=> ADP + FMN (R00549, EC 2.7.1.26). Catalysed by riboflavin kinase / FMN adenylyltransferase: LZK98_20495.
(9) FMN <=> FAD. ATP + FMN <=> Diphosphate + FAD (R00161, EC 2.7.7.2). Catalysed by riboflavin kinase / FMN adenylyltransferase: LZK98_20495.

[C5 isoprenoid biosynthesis, non-mevalonate pathway (module M00096, partly present)]
(1) D-Glyceraldehyde 3-phosphate + Pyruvate <=> 1-Deoxy-D-xylulose 5-phosphate. Pyruvate + D-Glyceraldehyde 3-phosphate <=> 1-Deoxy-D-xylulose 5-phosphate + CO2 (R05636, EC 2.2.1.7). Catalysed by 1-deoxy-D-xylulose-5-phosphate synthase: dxs (LZK98_16975).
(2) 1-Deoxy-D-xylulose 5-phosphate <=> 2-C-Methyl-D-erythritol 4-phosphate. 2-C-Methyl-D-erythritol 4-phosphate + NADP+ <=> 1-Deoxy-D-xylulose 5-phosphate + NADPH + H+ (R05688, EC 1.1.1.267). Catalysed by 1-deoxy-D-xylulose-5-phosphate reductoisomerase: LZK98_12340.
(3) 2-C-Methyl-D-erythritol 4-phosphate <=> 4-(Cytidine 5'-diphospho)-2-C-methyl-D-erythritol. 2-C-Methyl-D-erythritol 4-phosphate + CTP <=> 4-(Cytidine 5'-diphospho)-2-C-methyl-D-erythritol + Diphosphate (R05633, EC 2.7.7.60). Catalysed by 2-C-methyl-D-erythritol 4-phosphate cytidylyltransferase / 2-C-methyl-D-erythritol 2,4-cyclodiphosphate synthase: LZK98_12190.
(4) 4-(Cytidine 5'-diphospho)-2-C-methyl-D-erythritol <=> 2-Phospho-4-(cytidine 5'-diphospho)-2-C-methyl-D-erythritol. 4-(Cytidine 5'-diphospho)-2-C-methyl-D-erythritol + ATP <=> 2-Phospho-4-(cytidine 5'-diphospho)-2-C-methyl-D-erythritol + ADP (R05634, EC 2.7.1.148). Catalysed by 4-diphosphocytidyl-2-C-methyl-D-erythritol kinase: LZK98_10995.
(5) 2-Phospho-4-(cytidine 5'-diphospho)-2-C-methyl-D-erythritol <=> 2-C-Methyl-D-erythritol 2,4-cyclodiphosphate. 2-Phospho-4-(cytidine 5'-diphospho)-2-C-methyl-D-erythritol <=> 2-C-Methyl-D-erythritol 2,4-cyclodiphosphate + CMP (R05637, EC 4.6.1.12). Catalysed by 2-C-methyl-D-erythritol 4-phosphate cytidylyltransferase / 2-C-methyl-D-erythritol 2,4-cyclodiphosphate synthase: LZK98_12190.
(6) 2-C-Methyl-D-erythritol 2,4-cyclodiphosphate <=> 1-Hydroxy-2-methyl-2-butenyl 4-diphosphate. 2-C-Methyl-D-erythritol 2,4-cyclodiphosphate + 2 Reduced ferredoxin <=> 1-Hydroxy-2-methyl-2-butenyl 4-diphosphate + H2O + 2 Oxidized ferredoxin (R08689, EC 1.17.7.1). Catalysed by (E)-4-hydroxy-3-methylbut-2-enyl-diphosphate synthase: ispG (LZK98_05785). Alternatively: 1-Hydroxy-2-methyl-2-butenyl 4-diphosphate + H2O + Oxidized flavodoxin <=> 2-C-Methyl-D-erythritol 2,4-cyclodiphosphate + Reduced flavodoxin (R10859, EC 1.17.7.3). Catalysed by (E)-4-hydroxy-3-methylbut-2-enyl-diphosphate synthase: ispG.
(7) 1-Hydroxy-2-methyl-2-butenyl 4-diphosphate <=> Isopentenyl diphosphate. 1-Hydroxy-2-methyl-2-butenyl 4-diphosphate + 2 Reduced ferredoxin + 2 H+ <=> Isopentenyl diphosphate + 2 Oxidized ferredoxin + H2O (R05884, EC 1.17.7.4). Catalysed by 4-hydroxy-3-methylbut-2-en-1-yl diphosphate reductase: ispH (LZK98_15920).
(8) Isopentenyl diphosphate <=> Dimethylallyl diphosphate. Reaction R01123. No gene is listed for this step.

[Pimeloyl-ACP biosynthesis, BioC-BioH pathway, malonyl-ACP => pimeloyl-ACP (module M00572, partly present)]
(1) Malonyl-[acyl-carrier protein] <=> Malonyl-[acp] methyl ester. Reaction R09543. No gene is listed for this step.
(2) Malonyl-[acp] methyl ester <=> 3-Ketoglutaryl-[acp] methyl ester. Malonyl-[acp] methyl ester + Malonyl-[acyl-carrier protein] <=> 3-Ketoglutaryl-[acp] methyl ester + CO2 + Acyl-carrier protein (R10115, EC 2.3.1.179). Catalysed by 3-oxoacyl-[acyl-carrier-protein] synthase II: fabF.
(3) 3-Ketoglutaryl-[acp] methyl ester <=> 3-Hydroxyglutaryl-[acp] methyl ester. 3-Ketoglutaryl-[acp] methyl ester + NADPH + H+ <=> 3-Hydroxyglutaryl-[acp] methyl ester + NADP+ (R10116, EC 1.1.1.100). Catalysed by 3-oxoacyl-[acyl-carrier protein] reductase: LZK98_10490, fabG, LZK98_13090, LZK98_19940.
(4) 3-Hydroxyglutaryl-[acp] methyl ester <=> Enoylglutaryl-[acp] methyl ester. 3-Hydroxyglutaryl-[acp] methyl ester <=> Enoylglutaryl-[acp] methyl ester + H2O (R10117, EC 4.2.1.59). Catalysed by 3-hydroxyacyl-[acyl-carrier-protein] dehydratase: fabZ.
(5) Enoylglutaryl-[acp] methyl ester <=> Glutaryl-[acp] methyl ester. Enoylglutaryl-[acp] methyl ester + NADPH + H+ <=> Glutaryl-[acp] methyl ester + NADP+ (R10118, EC 1.3.1.10). Catalysed by enoyl-[acyl-carrier protein] reductase I: fabI.
(6) Glutaryl-[acp] methyl ester <=> 3-Ketopimeloyl-[acp] methyl ester. Glutaryl-[acp] methyl ester + Malonyl-[acyl-carrier protein] <=> 3-Ketopimeloyl-[acp] methyl ester + CO2 + Acyl-carrier protein (R10119, EC 2.3.1.179). Catalysed by 3-oxoacyl-[acyl-carrier-protein] synthase II: fabF.
(7) 3-Ketopimeloyl-[acp] methyl ester <=> 3-Hydroxypimeloyl-[acp] methyl ester. 3-Ketopimeloyl-[acp] methyl ester + NADPH + H+ <=> 3-Hydroxypimeloyl-[acp] methyl ester + NADP+ (R10120, EC 1.1.1.100). Catalysed by 3-oxoacyl-[acyl-carrier protein] reductase: LZK98_10490, fabG, LZK98_13090, LZK98_19940.
(8) 3-Hydroxypimeloyl-[acp] methyl ester <=> Enoylpimeloyl-[acp] methyl ester. 3-Hydroxypimeloyl-[acp] methyl ester <=> Enoylpimeloyl-[acp] methyl ester + H2O (R10121, EC 4.2.1.59). Catalysed by 3-hydroxyacyl-[acyl-carrier-protein] dehydratase: fabZ.
(9) Enoylpimeloyl-[acp] methyl ester <=> Pimeloyl-[acyl-carrier protein] methyl ester. Enoylpimeloyl-[acp] methyl ester + NADPH + H+ <=> Pimeloyl-[acyl-carrier protein] methyl ester + NADP+ (R10122, EC 1.3.1.10). Catalysed by enoyl-[acyl-carrier protein] reductase I: fabI.
(10) Pimeloyl-[acyl-carrier protein] methyl ester <=> Pimeloyl-[acyl-carrier protein]. Reaction R09725. No gene is listed for this step.

[Leucine degradation, leucine => acetoacetate + acetyl-CoA (module M00036, partly present)]
(1) L-Leucine <=> 4-Methyl-2-oxopentanoate. L-Leucine + 2-Oxoglutarate <=> 4-Methyl-2-oxopentanoate + L-Glutamate (R01090, EC 2.6.1.42). Catalysed by branched-chain amino acid aminotransferase: LZK98_17025.
(2) 4-Methyl-2-oxopentanoate + Enzyme N6-(lipoyl)lysine => [Dihydrolipoyllysine-residue (2-methylpropanoyl)transferase] S-(3-methylbutanoyl)dihydrolipoyllysine. 4-Methyl-2-oxopentanoate + Thiamin diphosphate <=> 3-Methyl-1-hydroxybutyl-ThPP + CO2 (R07601, EC 1.2.4.4). Catalysed by 2-oxoisovalerate dehydrogenase E1 component subunit alpha: LZK98_02240; 2-oxoisovalerate dehydrogenase E1 component subunit beta: LZK98_02245. Then: 3-Methyl-1-hydroxybutyl-ThPP + Enzyme N6-(lipoyl)lysine <=> [Dihydrolipoyllysine-residue (2-methylpropanoyl)transferase] S-(3-methylbutanoyl)dihydrolipoyllysine + Thiamin diphosphate (R07602, EC 1.2.4.4). Catalysed by 2-oxoisovalerate dehydrogenase E1 component subunit alpha: LZK98_02240; 2-oxoisovalerate dehydrogenase E1 component subunit beta: LZK98_02245.
(3) [Dihydrolipoyllysine-residue (2-methylpropanoyl)transferase] S-(3-methylbutanoyl)dihydrolipoyllysine <=> 3-Methylbutanoyl-CoA + Enzyme N6-(dihydrolipoyl)lysine. 3-Methylbutanoyl-CoA + Enzyme N6-(dihydrolipoyl)lysine <=> CoA + [Dihydrolipoyllysine-residue (2-methylpropanoyl)transferase] S-(3-methylbutanoyl)dihydrolipoyllysine (R04097, EC 2.3.1.168). Catalysed by 2-oxoisovalerate dehydrogenase E2 component (dihydrolipoyl transacylase): LZK98_02250.
(4) Enzyme N6-(dihydrolipoyl)lysine <=> Enzyme N6-(lipoyl)lysine. Reaction R07618 (lpdA), as in step 6 of module M00009.
(5) From the product of step 3: 3-Methylbutanoyl-CoA <=> 3-Methylcrotonyl-CoA. 3-Methylbutanoyl-CoA + FAD <=> 3-Methylcrotonyl-CoA + FADH2 (R04095, EC 1.3.8.4, 1.3.8.7). Catalysed by acyl-CoA dehydrogenase: LZK98_12700, LZK98_12740; isovaleryl-CoA dehydrogenase: LZK98_14255.
(6) 3-Methylcrotonyl-CoA <=> 3-Methylglutaconyl-CoA. ATP + 3-Methylcrotonyl-CoA + HCO3- <=> ADP + Orthophosphate + 3-Methylglutaconyl-CoA (R04138, EC 6.4.1.4). Catalysed by 3-methylcrotonyl-CoA carboxylase alpha subunit: LZK98_13605; 3-methylcrotonyl-CoA carboxylase beta subunit: LZK98_13590.
(7) 3-Methylglutaconyl-CoA <=> (S)-3-Hydroxy-3-methylglutaryl-CoA. Reaction R02085. No gene is listed for this step.
(8) (S)-3-Hydroxy-3-methylglutaryl-CoA <=> Acetoacetate. Reaction R01360. No gene is listed for this step.

[Heme biosynthesis, plants and bacteria, glutamate => heme (module M00121, partly present)]
(1) L-Glutamate <=> L-Glutamyl-tRNA(Glu). tRNA(Glu) + L-Glutamate + ATP <=> L-Glutamyl-tRNA(Glu) + Diphosphate + AMP (R05578, EC 6.1.1.17). Catalysed by glutamyl-tRNA synthetase: LZK98_01400, gltX (LZK98_10525).
(2) L-Glutamyl-tRNA(Glu) <=> (S)-4-Amino-5-oxopentanoate. Reaction R04109. No gene is listed for this step.
(3) (S)-4-Amino-5-oxopentanoate <=> 5-Aminolevulinate. Reaction R02272. No gene is listed for this step.
(4) 5-Aminolevulinate <=> Porphobilinogen. 2 5-Aminolevulinate <=> Porphobilinogen + 2 H2O (R00036, EC 4.2.1.24). Catalysed by porphobilinogen synthase: hemB (LZK98_10020).
(5) Porphobilinogen <=> Hydroxymethylbilane. 4 Porphobilinogen + H2O <=> Hydroxymethylbilane + 4 Ammonia (R00084, EC 2.5.1.61). Catalysed by hydroxymethylbilane synthase: hemC (LZK98_02825).
(6) Hydroxymethylbilane <=> Uroporphyrinogen III. Reaction R03165. No gene is listed for this step.
(7) Uroporphyrinogen III <=> Coproporphyrinogen III. Uroporphyrinogen III <=> Coproporphyrinogen III + 4 CO2 (R03197, EC 4.1.1.37). Catalysed by uroporphyrinogen decarboxylase: hemE (LZK98_01800).
(8) Coproporphyrinogen III <=> Protoporphyrinogen IX. Coproporphyrinogen III + Oxygen <=> Protoporphyrinogen IX + 2 CO2 + 2 H2O (R03220, EC 1.3.3.3). Catalysed by coproporphyrinogen III oxidase: hemF (LZK98_04425).
(9) Protoporphyrinogen IX <=> Protoporphyrin. Protoporphyrinogen IX + 3 Acceptor <=> Protoporphyrin + 3 Reduced acceptor (R12605, EC 1.3.99.-). Catalysed by protoporphyrinogen IX oxidase: LZK98_01805.
(10) Protoporphyrin <=> Heme. Protoporphyrin + Fe2+ <=> Heme + 2 H+ (R00310, EC 4.98.1.1). Catalysed by protoporphyrin/coproporphyrin ferrochelatase: hemH (LZK98_19465).

[PreQ1 biosynthesis, GTP => 7-Aminomethyl-7-deazaguanine (module M00988, partly present)]
(1) GTP <=> Formamidopyrimidine nucleoside triphosphate. Reaction R00428 (folE), as in step 1 of module M00126.
(2) Formamidopyrimidine nucleoside triphosphate <=> 2,5-Diaminopyrimidine nucleoside triphosphate. Reaction R05046 (folE), as in step 2 of module M00126.
(3) 2,5-Diaminopyrimidine nucleoside triphosphate <=> 2,5-Diamino-6-(5'-triphosphoryl-3',4'-trihydroxy-2'-oxopentyl)-amino-4-oxopyrimidine. Reaction R05048 (folE), as in step 3 of module M00126.
(4) 2,5-Diamino-6-(5'-triphosphoryl-3',4'-trihydroxy-2'-oxopentyl)-amino-4-oxopyrimidine <=> 7,8-Dihydroneopterin 3'-triphosphate. Reaction R04639 (folE), as in step 4 of module M00126.
(5) 7,8-Dihydroneopterin 3'-triphosphate <=> 6-Carboxy-5,6,7,8-tetrahydropterin. Reaction R09959. No gene is listed for this step.
(6) 6-Carboxy-5,6,7,8-tetrahydropterin <=> 7-Carboxy-7-carbaguanine. 6-Carboxy-5,6,7,8-tetrahydropterin <=> 7-Carboxy-7-carbaguanine + Ammonia (R10002, EC 4.3.99.3). Catalysed by 7-carboxy-7-deazaguanine synthase: queE (LZK98_04390).
(7) 7-Carboxy-7-carbaguanine <=> 7-Cyano-7-carbaguanine. 2 ATP + Ammonia + 7-Carboxy-7-carbaguanine <=> 2 AMP + 2 Diphosphate + 7-Cyano-7-carbaguanine (R09978, EC 6.3.4.20). Catalysed by 7-cyano-7-deazaguanine synthase: queC (LZK98_04385).
